One subsystem of 16bestgem Thalassiosira pseudonana, a genome-scale metabolic model of Thalassiosira pseudonana: 4 reactions and 5 genes.

reaction | equation | compartment | EC | gene rule | PMID
ATP:L-glutamate 5-phosphotransferase | L-glutamate + ATP => γ-L-glutamyl 5-phosphate + ADP | cytosol | - | THAPSDRAFT_41038 | -
gamma-glutamyl phosphate reductase | γ-L-glutamyl 5-phosphate + NADPH + H+ => L-glutamate-5-semialdehyde + phosphate + NADP+ | cytosol | - | THAPSDRAFT_41038 | -
L-glutamate 5-semialdehyde dehydratase (spontaneous) | H+ + H2O + (S)-1-pyrroline-5-carboxylate <=> L-glutamate-5-semialdehyde | cytosol | - | - | -
pyrroline-5-carboxylate reductase | (S)-1-pyrroline-5-carboxylate + NAD(P)H + 2 H+ => L-proline + NAD(P)+ | cytosol | - | (THAPSDRAFT_bd1487 and THAPSDRAFT_23275) or (THAPSDRAFT_269121) or (THAPSDRAFT_23275) or (THAPSDRAFT_bd1487) or (THAPS_23362) | -

Subsystem: L-proline biosynthesis I